Xenobiotics metabolism in Homo sapiens
Subsystem of blankName (saracardoso/Metabolic_Models), a genome-scale metabolic model of Homo sapiens. It holds 122 reactions and 98 genes.

1. MAR06992, EC 1.14.14.1
   benzo[a]pyrene + H+ + NADPH + O2 => benzo[a]pyrene-9,10-oxide + H2O + NADP+  (cytosol)
   Genes: CYP3A43 or CYP3A5 or CYP2C18 or CYP1B1 or CYP2C9 or CYP2C8 or CYP1A1 or CYP3A4 or CYP3A7 or CYP2C19 or CYP3A7-CYP3A51P Closed in the default model.

2. MAR06997
   benzo[a]pyrene-9,10-oxide => 9-hydroxybenzo[a]pyrene  (cytosol) Closed in the default model.

3. MAR07000, EC 1.14.14.1
   9-hydroxybenzo[a]pyrene + H+ + NADPH + O2 => 9-hydroxybenzo[a]pyrene-4,5-oxide + H2O + NADP+  (cytosol)
   Genes: CYP3A43 or CYP3A5 or CYP2C18 or CYP1B1 or CYP2C9 or CYP2C8 or CYP1A1 or CYP3A4 or CYP3A7 or CYP2C19 or CYP3A7-CYP3A51P Closed in the default model.

4. MAR06993, EC 1.14.14.1
   benzo[a]pyrene + H+ + NADPH + O2 => benzo[a]pyrene-7,8-oxide + H2O + NADP+  (cytosol)
   Genes: CYP3A43 or CYP3A5 or CYP2C18 or CYP1B1 or CYP2C9 or CYP2C8 or CYP1A1 or CYP3A4 or CYP3A7 or CYP2C19 or CYP3A7-CYP3A51P Closed in the default model.

5. MAR06996, EC 3.3.2.9
   benzo[a]pyrene-7,8-oxide + H2O => benzo[a]pyrene-7,8-diol  (cytosol)
   Genes: EPHX1 Closed in the default model.

6. MAR06998, EC 2.5.1.18
   benzo[a]pyrene-7,8-diol + GSH + H+ => 7,8-dihydro-7-hydroxy-8-S-glutathionyl-benzo[a]pyrene + H2O  (cytosol)
   Genes: MGST1 or GSTO2 or GSTP1 or MGST2 or GSTT2 or GSTM1 or GSTM5 or GSTM3 or MGST3 or GSTO1 or GSTM4 or GSTA4 or GSTA3 or GSTA5 or GSTK1 or GSTM2 or GSTA1 or GSTA2 Closed in the default model.

7. MAR06999, EC 1.14.14.1
   benzo[a]pyrene-7,8-diol + H+ + NADPH + O2 => benzo[a]pyrene-7,8-dihydrodiol-9,10-oxide + H2O + NADP+  (cytosol)
   Genes: CYP3A43 or CYP3A5 or CYP2C18 or CYP1B1 or CYP2C9 or CYP2C8 or CYP1A1 or CYP3A4 or CYP3A7 or CYP2C19 or CYP3A7-CYP3A51P Closed in the default model.

8. MAR06994, EC 1.14.14.1
   benzo[a]pyrene + H+ + NADPH + O2 => benzo[a]pyrene-4,5-oxide + H2O + NADP+  (cytosol)
   Genes: CYP3A43 or CYP3A5 or CYP2C18 or CYP1B1 or CYP2C9 or CYP2C8 or CYP1A1 or CYP3A4 or CYP3A7 or CYP2C19 or CYP3A7-CYP3A51P Closed in the default model.

9. MAR06995, EC 2.5.1.18
   4,5-dihydro-4-hydroxy-5-S-glutathionyl-benzo[a]pyrene => benzo[a]pyrene-4,5-oxide + GSH + H+  (cytosol)
   Genes: MGST1 or GSTO2 or GSTP1 or MGST2 or GSTT2 or GSTM1 or GSTM5 or GSTM3 or MGST3 or GSTO1 or GSTM4 or GSTA4 or GSTA3 or GSTA5 or GSTK1 or GSTM2 or GSTA1 or GSTA2 Closed in the default model.

10. MAR07003, EC 2.5.1.18
   (1R,2S)-naphthalene 1,2-oxide + GSH => (1R)-hydroxy-(2R)-glutathionyl-1,2-dihydronaphthalene + H+  (cytosol)
   Genes: MGST1 or GSTO2 or GSTP1 or MGST2 or GSTT2 or GSTM1 or GSTM5 or GSTM3 or MGST3 or GSTO1 or GSTM4 or GSTA4 or GSTA3 or GSTA5 or GSTK1 or GSTM2 or GSTA1 or GSTA2 Closed in the default model.

11. MAR07013, EC 2.5.1.18
   (1S,2R)-naphthalene 1,2-oxide + GSH => (1S)-hydroxy-(2S)-glutathionyl-1,2-dihydronaphthalene + H+  (cytosol)
   Genes: MGST1 or GSTO2 or GSTP1 or MGST2 or GSTT2 or GSTM1 or GSTM5 or GSTM3 or MGST3 or GSTO1 or GSTM4 or GSTA4 or GSTA3 or GSTA5 or GSTK1 or GSTM2 or GSTA1 or GSTA2 Closed in the default model.

12. MAR07022, EC 2.5.1.18
   aflatoxin B1-exo-8,9-epoxide + GSH + H+ => aflatoxin B1-exo-8,9-epoxide-GSH  (cytosol)
   Genes: MGST1 or GSTO2 or GSTP1 or MGST2 or GSTT2 or GSTM1 or GSTM5 or GSTM3 or MGST3 or GSTO1 or GSTM4 or GSTA4 or GSTA3 or GSTA5 or GSTK1 or GSTM2 or GSTA1 or GSTA2 Closed in the default model.

13. MAR07029, EC 2.5.1.18
   GSH + trichloroethene => hydrochloride + S-(1,2-dichlorovinyl)glutathione  (cytosol)
   Genes: MGST1 or GSTO2 or GSTP1 or MGST2 or GSTT2 or GSTM1 or GSTM5 or GSTM3 or MGST3 or GSTO1 or GSTM4 or GSTA4 or GSTA3 or GSTA5 or GSTK1 or GSTM2 or GSTA1 or GSTA2 Closed in the default model.

14. MAR07041, EC 2.5.1.18
   bromobenzene-3,4-oxide + GSH + H+ => 3,4-dihydro-3-hydroxy-4-S-glutathionyl bromobenzene  (cytosol)
   Genes: MGST1 or GSTO2 or GSTP1 or MGST2 or GSTT2 or GSTM1 or GSTM5 or GSTM3 or MGST3 or GSTO1 or GSTM4 or GSTA4 or GSTA3 or GSTA5 or GSTK1 or GSTM2 or GSTA1 or GSTA2 Closed in the default model.

15. MAR07050, EC 2.5.1.18
   bromobenzene-2,3-oxide + GSH + H+ => 2,3-dihydro-2-S-glutathionyl-3-hydroxy bromobenzene  (cytosol)
   Genes: MGST1 or GSTO2 or GSTP1 or MGST2 or GSTT2 or GSTM1 or GSTM5 or GSTM3 or MGST3 or GSTO1 or GSTM4 or GSTA4 or GSTA3 or GSTA5 or GSTK1 or GSTM2 or GSTA1 or GSTA2 Closed in the default model.

16. MAR07079, EC 2.5.1.18
   1-nitronaphthalene-5,6-oxide + GSH + H+ => 1-nitro-5-hydroxy-6-glutathionyl-5,6-dihydronaphthalene  (cytosol)
   Genes: MGST1 or GSTO2 or GSTP1 or MGST2 or GSTT2 or GSTM1 or GSTM5 or GSTM3 or MGST3 or GSTO1 or GSTM4 or GSTA4 or GSTA3 or GSTA5 or GSTK1 or GSTM2 or GSTA1 or GSTA2 Closed in the default model.

17. MAR07080, EC 2.5.1.18
   1-nitronaphthalene-5,6-oxide + GSH + H+ => 1-nitro-5-glutathionyl-6-hydroxy-5,6-dihydronaphthalene  (cytosol)
   Genes: MGST1 or GSTO2 or GSTP1 or MGST2 or GSTT2 or GSTM1 or GSTM5 or GSTM3 or MGST3 or GSTO1 or GSTM4 or GSTA4 or GSTA3 or GSTA5 or GSTK1 or GSTM2 or GSTA1 or GSTA2 Closed in the default model.

18. MAR07083, EC 2.5.1.18
   1-nitronaphthalene-7,8-oxide + GSH + H+ => 1-nitro-7-hydroxy-8-glutathionyl-7,8-dihydronaphthalene  (cytosol)
   Genes: MGST1 or GSTO2 or GSTP1 or MGST2 or GSTT2 or GSTM1 or GSTM5 or GSTM3 or MGST3 or GSTO1 or GSTM4 or GSTA4 or GSTA3 or GSTA5 or GSTK1 or GSTM2 or GSTA1 or GSTA2 Closed in the default model.

19. MAR07084, EC 2.5.1.18
   1-nitronaphthalene-7,8-oxide + GSH + H+ => 1-nitro-7-glutathionyl-8-hydroxy-7,8-dihydronaphthalene  (cytosol)
   Genes: MGST1 or GSTO2 or GSTP1 or MGST2 or GSTT2 or GSTM1 or GSTM5 or GSTM3 or MGST3 or GSTO1 or GSTM4 or GSTA4 or GSTA3 or GSTA5 or GSTK1 or GSTM2 or GSTA1 or GSTA2 Closed in the default model.

20. MAR07089, EC 2.5.1.18
   2,2-dichloroacetaldehyde + GSH + H+ => S-(2,2-dichloro-1-hydroxy)ethyl glutathione  (cytosol)
   Genes: MGST1 or GSTO2 or GSTP1 or MGST2 or GSTT2 or GSTM1 or GSTM5 or GSTM3 or MGST3 or GSTO1 or GSTM4 or GSTA4 or GSTA3 or GSTA5 or GSTK1 or GSTM2 or GSTA1 or GSTA2 Closed in the default model.

21. MAR07100, EC 2.5.1.18
   2-bromoacetaldehyde + GSH => 2 H+ + hydrobromic acid + S-(formylmethyl)glutathione  (cytosol)
   Genes: MGST1 or GSTO2 or GSTP1 or MGST2 or GSTT2 or GSTM1 or GSTM5 or GSTM3 or MGST3 or GSTO1 or GSTM4 or GSTA4 or GSTA3 or GSTA5 or GSTK1 or GSTM2 or GSTA1 or GSTA2 Closed in the default model.

22. MAR07106
   3 H+ + S-(formylmethyl)glutathione => S-(2-hydroxyethyl)glutathione  (cytosol) Closed in the default model.

23. MAR07103
   1,2-dibromoethane + GSH => glutathione episulfonium ion + 2 H+ + 2 hydrobromic acid  (cytosol)
   Genes: MGST1 or GSTO2 or GSTP1 or MGST2 or GSTT2 or GSTT2B or GSTM1 or GSTM5 or GSTM3 or MGST3 or GSTO1 or GSTM4 or GSTA4 or GSTA3 or GSTA5 or GSTK1 or GSTM2 or GSTA1 or GSTA2 Closed in the default model.

24. MAR07104
   glutathione episulfonium ion + H2O => S-(2-hydroxyethyl)glutathione  (cytosol) Closed in the default model.

25. MAR07001, EC 1.14.14.1
   H+ + NADPH + naphthalene + O2 => (1R,2S)-naphthalene 1,2-oxide + H2O + NADP+  (cytosol)
   Genes: CYP3A43 or CYP3A5 or CYP2C18 or CYP1B1 or CYP2C9 or CYP2C8 or CYP1A1 or CYP3A4 or CYP3A7 or CYP2C19 or CYP3A7-CYP3A51P Closed in the default model.

26. MAR07004, EC 3.3.2.9
   (1R,2S)-naphthalene 1,2-oxide + H2O => 1,2-dihydronaphthalene-1,2-diol  (cytosol)
   Genes: EPHX1 Closed in the default model.

27. MAR07005, EC 1.3.1.20
   1,2-dihydronaphthalene-1,2-diol + NADP+ => H+ + NADPH + naphthalene-1,2-diol  (cytosol)
   Genes: DHDH or AKR1C2 or AKR1C1 or AKR1C3 or AKR1C4 Closed in the default model.

28. MAR07006
   naphthalene-1,2-diol => 1,2-naphthoquinone + 2 H+  (cytosol) Closed in the default model.

29. MAR07007
   1,2-dihydronaphthalene-1,2-diol + H+ + NADPH + O2 => 1,2-dihydroxy-3,4-epoxy-1,2,3,4-tetrahydronaphthalene + H2O + NADP+  (cytosol) Closed in the default model.

30. MAR07008
   (1R,2S)-naphthalene 1,2-oxide => 1-naphthol  (cytosol) Closed in the default model.

31. MAR07009
   1-naphthol + H+ + NADPH + O2 => 1,4-dihydroxynaphthalene + H2O + NADP+  (cytosol) Closed in the default model.

32. MAR07010
   1,4-dihydroxynaphthalene => 1,4-naphthoquinone + 2 H+  (cytosol) Closed in the default model.

33. MAR07011
   (1R,2S)-naphthalene 1,2-oxide => 2-naphthol  (cytosol) Closed in the default model.

34. MAR07012
   2-naphthol + H+ + NADPH + O2 => H2O + NADP+ + naphthalene-1,2-diol  (cytosol) Closed in the default model.

35. MAR07002, EC 1.14.14.1
   H+ + NADPH + naphthalene + O2 => (1S,2R)-naphthalene 1,2-oxide + H2O + NADP+  (cytosol)
   Genes: CYP3A43 or CYP3A5 or CYP2C18 or CYP1B1 or CYP2C9 or CYP2C8 or CYP1A1 or CYP3A4 or CYP3A7 or CYP2C19 or CYP3A7-CYP3A51P Closed in the default model.

36. MAR07014, EC 3.3.2.9
   (1S,2R)-naphthalene 1,2-oxide + H2O => 1,2-dihydronaphthalene-1,2-diol  (cytosol)
   Genes: EPHX1 Closed in the default model.

37. MAR07015
   (1S,2R)-naphthalene 1,2-oxide => 1-naphthol  (cytosol) Closed in the default model.

38. MAR07016
   (1S,2R)-naphthalene 1,2-oxide => 2-naphthol  (cytosol) Closed in the default model.

39. MAR07017, EC 1.14.14.1
   aflatoxin B1 + H+ + NADPH + O2 => aflatoxin Q1 + H2O + NADP+  (cytosol)
   Genes: CYP3A43 or CYP3A5 or CYP2C18 or CYP1B1 or CYP2C9 or CYP2C8 or CYP1A1 or CYP3A4 or CYP3A7 or CYP2C19 Closed in the default model.

40. MAR07018, EC 1.14.14.1
   aflatoxin B1 + H+ + NADPH + O2 => aflatoxin M1 + H2O + NADP+  (cytosol)
   Genes: CYP1A2 Closed in the default model.

41. MAR07019, EC 1.14.14.1
   aflatoxin M1 + H+ + NADPH + O2 => aflatoxin M1-8,9-epoxide + H2O + NADP+  (cytosol)
   Genes: CYP3A43 or CYP3A5 or CYP2C18 or CYP1B1 or CYP2C9 or CYP2C8 or CYP1A1 or CYP3A4 or CYP3A7 or CYP2C19 Closed in the default model.

42. MAR07020, EC 1.14.14.1
   aflatoxin B1 + H+ + NADPH + O2 => aflatoxin B1-endo-8,9-epoxide + H2O + NADP+  (cytosol)
   Genes: CYP1A2 Closed in the default model.

43. MAR07021, EC 1.14.14.1
   aflatoxin B1 + H+ + NADPH + O2 => aflatoxin B1-exo-8,9-epoxide + H2O + NADP+  (cytosol)
   Genes: CYP3A43 or CYP3A5 or CYP2C18 or CYP1B1 or CYP2C9 or CYP2C8 or CYP1A1 or CYP3A4 or CYP3A7 or CYP2C19 or CYP3A7-CYP3A51P Closed in the default model.

44. MAR07023, EC 3.3.2.9
   aflatoxin B1-exo-8,9-epoxide + H2O => aflatoxin B1 diol  (cytosol)
   Genes: EPHX1 Closed in the default model.

45. MAR07024
   aflatoxin B1 diol => aflatoxin B1 dialdehyde + H+  (cytosol) Closed in the default model.

46. MAR07025, EC 1.1.1.11
   aflatoxin B1 dialdehyde + 2 H+ => 1,2,3,4-tetrahydro-alpha,7-dihydroxy-beta-(hydroxymethyl)-9-methoxy-3,4-dioxocyclopenta[c][1]benzopyran-6-propanal  (cytosol)
   Genes: AKR7A2 or AKR7A3 Closed in the default model.

47. MAR07026, EC 1.1.1.11
   1,2,3,4-tetrahydro-alpha,7-dihydroxy-beta-(hydroxymethyl)-9-methoxy-3,4-dioxocyclopenta[c][1]benzopyran-6-propanal + 3 H+ => 6-[2,3-dihydroxy-1-(hydroxymethyl)propyl]-1,2-dihydro-7-hydroxy-9-methoxy-cyclopenta[c][1]benzopyran-3,4-dione  (cytosol)
   Genes: AKR7A2 or AKR7A3 Closed in the default model.

48. MAR07027, EC 1.1.1.11
   aflatoxin B1 dialdehyde + 2 H+ => alpha-(1,2-dihydroxyethyl)-1,2,3,4-tetrahydro-7-hydroxy-9-methoxy-3,4-dioxocyclopenta[c][1]benzopyran-6-acetaldehyde  (cytosol)
   Genes: AKR7A2 or AKR7A3 Closed in the default model.

49. MAR07028, EC 1.1.1.11
   alpha-(1,2-dihydroxyethyl)-1,2,3,4-tetrahydro-7-hydroxy-9-methoxy-3,4-dioxocyclopenta[c][1]benzopyran-6-acetaldehyde + 3 H+ => 6-[2,3-dihydroxy-1-(hydroxymethyl)propyl]-1,2-dihydro-7-hydroxy-9-methoxy-cyclopenta[c][1]benzopyran-3,4-dione  (cytosol)
   Genes: AKR7A2 or AKR7A3 Closed in the default model.

50. MAR07030, EC 1.14.14.1
   H+ + NADPH + O2 + trichloroethene => H2O + NADP+ + TAG epoxide  (cytosol)
   Genes: CYP3A43 or CYP3A5 or CYP2C18 or CYP1B1 or CYP2C9 or CYP2C8 or CYP1A1 or CYP3A4 or CYP3A7 or CYP2C19 or CYP3A7-CYP3A51P Closed in the default model.

51. MAR07031
   TAG epoxide => dichloroacetyl chloride  (cytosol) Closed in the default model.

52. MAR07032
   dichloroacetyl chloride + 2 NADPH + O2 => chloride + dichloroacetate + H2O + 2 NADP+  (cytosol) Closed in the default model.

53. MAR07033, EC 1.14.14.1
   H+ + NADPH + O2 + trichloroethene => chloral + H2O + NADP+  (cytosol)
   Genes: CYP3A43 or CYP3A5 or CYP2C18 or CYP1B1 or CYP2C9 or CYP2C8 or CYP1A1 or CYP3A4 or CYP3A7 or CYP2C19 or CYP3A7-CYP3A51P Closed in the default model.

54. MAR07034
   chloral + H2O => chloral hydrate  (cytosol) Closed in the default model.

55. MAR07035, EC 1.2.1.5
   chloral hydrate + NAD+ => 2 H+ + NADH + trichloroacetate  (cytosol)
   Genes: ALDH3B1 or ALDH3A1 or ALDH3B2 or ALDH1A3 Closed in the default model.

56. MAR07037
   NADPH + trichloroacetate => chloride + dichloroacetate + NADP+  (cytosol) Closed in the default model.

57. MAR07038, EC 1.1.1.1
   chloral hydrate + H+ + NADH => H2O + NAD+ + trichloroethanol  (cytosol)
   Genes: ADHFE1 or ADH6 or ADH1A or ADH7 or ADH1B or ADH5 or ADH4 or ADH1C Closed in the default model.

58. MAR07036, EC 1.14.14.1
   H+ + 2 NADPH + 2 O2 + trichloroethanol => 3 H2O + 2 NADP+ + trichloroacetate  (cytosol)
   Genes: CYP3A43 or CYP3A5 or CYP2C18 or CYP1B1 or CYP2C9 or CYP2C8 or CYP1A1 or CYP3A4 or CYP3A7 or CYP2C19 or CYP3A7-CYP3A51P Closed in the default model.

59. MAR07039, EC 2.4.1.17
   trichloroethanol + UDP-glucuronate => H+ + trichloroethanol glucuronide + UDP  (cytosol)
   Genes: UGT2B10 or UGT2A3 or UGT2B28 or UGT3A1 or UGT2B4 or UGT1A6 or UGT3A2 or UGT2B7 or UGT2A1 or UGT2B15 or UGT2B17 or UGT2B11 or UGT1A5 or UGT1A9 or UGT1A1 or UGT1A8 or UGT1A10 or UGT1A3 or UGT1A7 or UGT1A4 Closed in the default model.

60. MAR07040, EC 1.14.14.1
   bromobenzene + H+ + NADPH + O2 => bromobenzene-3,4-oxide + H2O + NADP+  (cytosol)
   Genes: CYP3A43 or CYP3A5 or CYP2C18 or CYP1B1 or CYP2C9 or CYP2C8 or CYP1A1 or CYP3A4 or CYP3A7 or CYP2C19 or CYP3A7-CYP3A51P Closed in the default model.

61. MAR07042, EC 3.3.2.9
   bromobenzene-3,4-oxide + H2O => bromobenzene-3,4-dihydrodiol  (cytosol)
   Genes: EPHX1 Closed in the default model.

62. MAR07047
   bromobenzene-3,4-dihydrodiol => 4-bromocatechol + 2 H+  (cytosol) Closed in the default model.

63. MAR07046
   4-bromocatechol => 4-bromo-3,5-cyclohexadiene-1,2-dione + 2 H+  (cytosol) Closed in the default model.

64. MAR07043
   bromobenzene-3,4-oxide => 4-bromophenol  (cytosol) Closed in the default model.

65. MAR07044, EC 1.14.14.1
   4-bromophenol + H+ + NADPH + O2 => 4-bromophenol-2,3-epoxide + H2O + NADP+  (cytosol)
   Genes: CYP2E1 Closed in the default model.

66. MAR07045
   4-bromophenol-2,3-epoxide => 4-bromocatechol  (cytosol) Closed in the default model.

67. MAR07048, EC 1.14.14.1
   bromobenzene + H+ + NADPH + O2 => bromobenzene-2,3-oxide + H2O + NADP+  (cytosol)
   Genes: CYP3A43 or CYP3A5 or CYP2C18 or CYP1B1 or CYP2C9 or CYP2C8 or CYP1A1 or CYP3A4 or CYP3A7 or CYP2C19 or CYP3A7-CYP3A51P Closed in the default model.

68. MAR07049
   2-bromophenol => bromobenzene-2,3-oxide  (cytosol) Closed in the default model.

69. MAR07052, EC 1.14.14.1
   7,12-dimethylbenz[a]anthracene + H+ + NADPH + O2 => 1a,11b-dihydro-4,9-dimethylbenz[a]anthra[3,4-b]oxirene + H2O + NADP+  (cytosol)
   Genes: CYP1B1 Closed in the default model.

70. MAR07055, EC 3.3.2.9
   1a,11b-dihydro-4,9-dimethylbenz[a]anthra[3,4-b]oxirene + H2O => trans-3,4-dihydro-3,4-dihydroxy-7,12-dimethylbenz[a]anthracene  (cytosol)
   Genes: EPHX1 Closed in the default model.

71. MAR07056, EC 1.14.14.1
   H+ + NADPH + O2 + trans-3,4-dihydro-3,4-dihydroxy-7,12-dimethylbenz[a]anthracene => (1aalpha,2beta,3alpha,11calpha)-1a,2,3,11c-tetrahydro-6,11-dimethylbenzo[6,7]phenanthro[3,4-b]oxirene-2,3-diol + H2O + NADP+  (cytosol)
   Genes: CYP3A43 or CYP3A5 or CYP2C18 or CYP1B1 or CYP2C9 or CYP2C8 or CYP1A1 or CYP3A4 or CYP3A7 or CYP2C19 or CYP3A7-CYP3A51P Closed in the default model.

72. MAR07053, EC 1.14.14.1
   7,12-dimethylbenz[a]anthracene + H+ + NADPH + O2 => 7-hydroxymethyl-12-methylbenz[a]anthracene + H2O + NADP+  (cytosol)
   Genes: CYP3A43 or CYP3A5 or CYP2C18 or CYP1B1 or CYP2C9 or CYP2C8 or CYP1A1 or CYP3A4 or CYP3A7 or CYP2C19 Closed in the default model.

73. MAR07057, EC 2.8.2.14
   7-hydroxymethyl-12-methylbenz[a]anthracene + PAPS => 7-hydroxymethyl-12-methylbenz[a]anthracene sulfate + PAP  (cytosol)
   Genes: SULT2A1 Closed in the default model.

74. MAR07054, EC 1.14.14.1
   7,12-dimethylbenz[a]anthracene + H+ + NADPH + O2 => 7,12-dimethylbenz[a]anthracene 5,6-oxide + H2O + NADP+  (cytosol)
   Genes: CYP3A43 or CYP3A5 or CYP2C18 or CYP1B1 or CYP2C9 or CYP2C8 or CYP1A1 or CYP3A4 or CYP3A7 or CYP2C19 or CYP3A7-CYP3A51P Closed in the default model.

75. MAR07058, EC 3.3.2.9
   7,12-dimethylbenz[a]anthracene 5,6-oxide + H2O => trans-5,6-dihydro-5,6-dihydroxy-7,12-dimethylbenz[a]anthracene  (cytosol)
   Genes: EPHX1 Closed in the default model.

76. MAR07059, EC 1.1.1.146, 1.1.1.184, 1.3.1.20
   4-(n-nitrosomethylamino)-1-(3-pyridyl)-1-butanone + H+ + NADPH => 4-(methylnitrosamino)-1-(3-pyridyl)-1-butanol + NADP+  (cytosol)
   Genes: DHDH or HSD11B1 or AKR1C2 or CBR1 or CBR3 or AKR1C1 or AKR1C3 or AKR1C4 Closed in the default model.

77. MAR07063
   4-(methylnitrosamino)-1-(3-pyridyl)-1-butanol + H+ + NADPH + O2 => 1-(methylnitrosoamino)-4-(3-pyridinyl)-1,4-butanediol + H2O + NADP+  (cytosol)
   Genes: CYP2A13 Closed in the default model.

78. MAR07073
   1-(methylnitrosoamino)-4-(3-pyridinyl)-1,4-butanediol => 5-(3-pyridyl)-2-hydroxytetrahydrofuran + N-nitrosomethanamine  (cytosol) Closed in the default model.

79. MAR07074
   5-(3-pyridyl)-2-hydroxytetrahydrofuran + NADPH + O2 => gamma-hydroxy-3-pyridinebutanoate + H2O + NADP+  (cytosol) Closed in the default model.

80. MAR07064
   4-(methylnitrosamino)-1-(3-pyridyl)-1-butanol + H+ + NADPH + O2 => alpha-[3-[(hydroxymethyl)nitrosoamino]propyl]-3-pyridinemethanol + H2O + NADP+  (cytosol)
   Genes: CYP2A13 Closed in the default model.

81. MAR07077
   alpha-[3-[(hydroxymethyl)nitrosoamino]propyl]-3-pyridinemethanol => alpha-[3-(nitrosoamino)propyl]-3-pyridinemethanol + formaldehyde  (cytosol) Closed in the default model.

82. MAR07075
   alpha-[3-(nitrosoamino)propyl]-3-pyridinemethanol => 1-(3-pyridinyl)-1,4-butanediol + nitrogen  (cytosol) Closed in the default model.

83. MAR07076
   1-(3-pyridinyl)-1,4-butanediol + NADPH + O2 => gamma-hydroxy-3-pyridinebutanoate + 2 H+ + H2O + NADP+  (cytosol) Closed in the default model.

84. MAR07065, EC 2.4.1.17
   4-(methylnitrosamino)-1-(3-pyridyl)-1-butanol + UDP-glucuronate => 4-(methylnitrosamino)-1-(3-pyridyl)-1-butanol glucuronide + UDP  (cytosol)
   Genes: UGT2B10 or UGT2A3 or UGT2B28 or UGT3A1 or UGT2B4 or UGT1A6 or UGT3A2 or UGT2B7 or UGT2A1 or UGT2B15 or UGT2B17 or UGT2B11 or UGT1A5 or UGT1A9 or UGT1A1 or UGT1A8 or UGT1A10 or UGT1A3 or UGT1A7 or UGT1A4 Closed in the default model.

85. MAR07066, EC 2.4.1.17
   4-(methylnitrosamino)-1-(3-pyridyl)-1-butanol + UDP-glucuronate => NNAL-N-glucuronide + UDP  (cytosol)
   Genes: UGT2B10 or UGT2A3 or UGT2B28 or UGT3A1 or UGT2B4 or UGT1A6 or UGT3A2 or UGT2B7 or UGT2A1 or UGT2B15 or UGT2B17 or UGT2B11 or UGT1A5 or UGT1A9 or UGT1A1 or UGT1A8 or UGT1A10 or UGT1A3 or UGT1A7 or UGT1A4 Closed in the default model.

86. MAR07067
   4-(methylnitrosamino)-1-(3-pyridyl)-1-butanol + H+ + NADPH + O2 => 4-(methylnitrosamino)-1-(3-pyridyl-N-oxide)-1-butanol + H2O + NADP+  (cytosol) Closed in the default model.

87. MAR07060, EC 1.14.14.1
   4-(n-nitrosomethylamino)-1-(3-pyridyl)-1-butanone + H+ + NADPH + O2 => 4-[(hydroxymethyl)nitrosoamino]-1-(3-pyridinyl)-1-butanone + H2O + NADP+  (cytosol)
   Genes: CYP3A43 or CYP3A5 or CYP2C18 or CYP1B1 or CYP2C9 or CYP2C8 or CYP1A1 or CYP3A4 or CYP3A7 or CYP2C19 or CYP3A7-CYP3A51P Closed in the default model.

88. MAR07068
   4-[(hydroxymethyl)nitrosoamino]-1-(3-pyridinyl)-1-butanone => 4-(nitrosoamino)-1-(3-pyridinyl)-1-butanone + formaldehyde  (cytosol) Closed in the default model.

89. MAR07069
   4-(nitrosoamino)-1-(3-pyridinyl)-1-butanone => 4-hydroxy-1-(3-pyridinyl)-1-butanone + nitrogen  (cytosol) Closed in the default model.

90. MAR07070
   4-hydroxy-1-(3-pyridinyl)-1-butanone + NADPH + O2 => 3-succinoylpyridine + H+ + H2O + NADP+  (cytosol) Closed in the default model.

91. MAR07061, EC 1.14.14.1
   4-(n-nitrosomethylamino)-1-(3-pyridyl)-1-butanone + H+ + NADPH + O2 => 4-hydroxy-4-(methylnitrosoamino)-1-(3-pyridinyl)-1-butanone + H2O + NADP+  (cytosol)
   Genes: CYP2D6 or CYP2E1 or CYP2A13 or CYP2A7 or CYP2A6 Closed in the default model.

92. MAR07071
   4-hydroxy-4-(methylnitrosoamino)-1-(3-pyridinyl)-1-butanone => 4-oxo-1-(3-pyridyl)-1-butanone + N-nitrosomethanamine  (cytosol) Closed in the default model.

93. MAR07072
   4-oxo-1-(3-pyridyl)-1-butanone + H+ + NADPH + O2 => 3-succinoylpyridine + H2O + NADP+  (cytosol) Closed in the default model.

94. MAR07062
   4-(n-nitrosomethylamino)-1-(3-pyridyl)-1-butanone + H+ + NADPH + O2 => 4-(methylnitrosamino)-1-(1-oxido-3-pyridinyl)-1-butanone + H2O + NADP+  (cytosol)

95. MAR07078, EC 1.14.14.1
   1-nitronaphthalene + 2 H+ + NADPH + O2 => 1-nitronaphthalene-5,6-oxide + H2O + NADP+  (cytosol)
   Genes: CYP3A43 or CYP3A5 or CYP2C18 or CYP1B1 or CYP2C9 or CYP2C8 or CYP1A1 or CYP3A4 or CYP3A7 or CYP2C19 or CYP3A7-CYP3A51P Closed in the default model.

96. MAR07081, EC 3.3.2.9
   1-nitronaphthalene-5,6-oxide + H2O => 1-nitro-5,6-dihydroxy-dihydronaphthalene  (cytosol)
   Genes: EPHX1 Closed in the default model.

97. MAR07082, EC 1.14.14.1
   1-nitronaphthalene + 2 H+ + NADPH + O2 => 1-nitronaphthalene-7,8-oxide + H2O + NADP+  (cytosol)
   Genes: CYP3A43 or CYP3A5 or CYP2C18 or CYP1B1 or CYP2C9 or CYP2C8 or CYP1A1 or CYP3A4 or CYP3A7 or CYP2C19 or CYP3A7-CYP3A51P Closed in the default model.

98. MAR07085
   1-nitronaphthalene + 3 H+ => 1-nitrosonaphthalene + H2O  (cytosol) Closed in the default model.

99. MAR07086
   1-nitrosonaphthalene + 2 H+ => N-hydroxy-1-aminonaphthalene  (cytosol) Closed in the default model.

100. MAR07087
   2 H+ + N-hydroxy-1-aminonaphthalene => 1-naphthylamine + H2O  (cytosol) Closed in the default model.

101. MAR07088, EC 1.14.14.1
   1,1-dichloroethylene + H+ + NADPH + O2 => 2,2-dichloroacetaldehyde + H2O + NADP+  (cytosol)
   Genes: CYP3A43 or CYP3A5 or CYP2C18 or CYP1B1 or CYP2C9 or CYP2C8 or CYP1A1 or CYP3A4 or CYP3A7 or CYP2C19 or CYP3A7-CYP3A51P Closed in the default model.

102. MAR07090
   2,2-dichloroacetaldehyde + H2O => 2,2-dichloro-1,1-ethanediol  (cytosol) Closed in the default model.

103. MAR07099, EC 1.14.14.1
   1,2-dibromoethane + NADPH + O2 => 2-bromoacetaldehyde + H2O + hydrobromic acid + NADP+  (cytosol)
   Genes: CYP2E1 Closed in the default model.

104. MAR07688, EC 2.8.2.1
   PAPS + PNP => 4-nitrophenyl-sulfate + H+ + PAP  (cytosol)
   Genes: SULT1A1 or SULT1A2 or SULT1A4 or SULT1A3 Closed in the default model.

105. MAR08032, EC 1.14.13.-
   debrisoquin + H+ + NADPH + O2 => 4-hydroxy-debrisoquine + H2O + NADP+  (cytosol)
   Genes: CYP2C9 or CYP2C19

106. MAR08034, EC 1.14.13.-
   H+ + NADPH + O2 + PNP => 4-nitrocatechol + H2O + NADP+  (cytosol)
   Genes: CYP2E1 Closed in the default model.

107. MAR08036, EC 1.14.15.3
   H+ + lauric acid + NADPH + O2 => 12-hydroxydodecanoic acid + H2O + NADP+  (cytosol)
   Genes: CYP4A22 or CYP4A11 Closed in the default model.

108. MAR08037, EC 1.14.15.3
   H+ + myristic acid + NADPH + O2 => 14-hydroxytetradecanoic acid + H2O + NADP+  (cytosol)
   Genes: CYP4A22 or CYP4A11 Closed in the default model.

109. MAR08038, EC 1.14.15.3
   H+ + NADPH + O2 + palmitate => 16-hydroxyhexadecanoic acid + H2O + NADP+  (cytosol)
   Genes: CYP4A22 or CYP4A11

110. MAR08040, EC 1.14.14.1
   coumarin + H+ + NADPH + O2 => H2O + NADP+ + umbelliferone  (cytosol)
   Genes: CYP2A13 or CYP2A7 or CYP2A6 Closed in the default model.

111. MAR08043, EC 1.14.14.1
   antipyrine + H+ + NADPH + 0.5 O2 => edaravone + methanol + NADP+  (cytosol)
   Genes: CYP2C18

112. MAR08046, EC 1.14.13.-
   H+ + NADPH + O2 + omeprazole => 5-hydroxy-omeprazole + H2O + NADP+  (cytosol)
   Genes: CYP2C19

113. MAR08049, EC 1.14.14.1
   H+ + NADPH + O2 + paclitaxel => 6-hydroxypaclitaxel + H2O + NADP+  (cytosol)
   Genes: CYP2C8 Closed in the default model.

114. MAR08052, EC 1.14.13.-
   H+ + NADPH + O2 + tolbutamide => 4-hydroxy-tolbutamide + H2O + NADP+  (cytosol)
   Genes: CYP2C9 Closed in the default model.

115. MAR08055, EC 1.14.13.32
   H+ + NADPH + nifedipine + O2 => H2O + hydroxy-nifedipine + NADP+  (cytosol)
   Genes: CYP3A4

116. MAR08059, EC 1.14.14.1
   ebastine + H+ + NADPH + O2 => H2O + hydroxylated-ebastine + NADP+  (endoplasmic reticulum)
   Genes: CYP4F12 Closed in the default model.

117. MAR08596, EC 1.14.13.80
   H+ + limonene + NADPH + O2 => (-)-trans-carveol + H2O + NADP+  (cytosol)
   Genes: CYP2C9 or CYP2C19

118. MAR08598
   H+ + limonene + NADPH + O2 => H2O + NADP+ + perillyl alcohol  (cytosol)
   Genes: CYP2C9 or CYP2C19 Closed in the default model.

119. MAR08601
   (+)-alpha-pinene + H+ + NADPH + O2 => alpha-pinene-oxide + H2O + NADP+  (cytosol)
   Genes: CYP2C9 or CYP2C19 Closed in the default model.

120. MAR09569, EC 3.1.3.1, 3.1.3.2, 3.1.3.41
   4-nitrophenyl-phosphate + H2O => Pi + PNP  (extracellular)
   Genes: ALDH3B1 or ACP3 or ACP5 or ACP2 or ACP4 or ACP1 or PXYLP1 or ALPL or ACP6 or ALPP or ALPG or ALPI or ALDH1A3
   Evidence: PMID 11797369, 1730777, 388794 Closed in the default model.

Boundary reactions, extracellular, closed by default: lovastatin-hydroxyacid form; pitavastatin-M13.